Nucleotide interconversion in Klebsiella pneumoniae VAKPC297
Subsystem of AGORA2 Klebsiella pneumoniae VAKPC297, a genome-scale metabolic model of Klebsiella pneumoniae VAKPC297, version 2.01. It holds 84 reactions and 72 genes.
Reactions are grouped by the subsystem they have in other AGORA2 strains.

reaction | equation | compartment | EC | gene rule | PMID
23PDE2: 2,3-Cyclic UMP 3-nucleotidohydrolase | 2,3-cyclic UMP(1-) + H2O -> 3-UMP(2-) + H+ | cytoplasm | 3.1.4.16 | WP_002886704.1 or HK45_RS09470 | -
23PDE4: 2,3-Cyclic CMP 3-nucleotidohydrolase | 2,3-Cyclic CMP + H2O -> 3-cmp + H+ | cytoplasm | 3.1.4.16 | WP_002886704.1 or HK45_RS09470 | -
23PDE7: 2,3-Cyclic AMP 3-nucleotidohydrolase | 2,3-Cyclic AMP + H2O -> 3-AMP(2-) + H+ | cytoplasm | 3.1.4.16 | HK45_RS09470 or WP_002886704.1 | -
23PDE9: 2,3-Cyclic GMP 3-nucleotidohydrolase | 2,3-Cyclic GMP + H2O -> 3-GMP + H+ | cytoplasm | 3.1.4.16 | WP_002886704.1 or HK45_RS09470 | -
ADK1: Adenylate Kinase | AMP + ATP <-> 2 ADP | cytoplasm | 2.7.4.3 | 1284831.3.3190_17.peg | -
ADK2: adenylate kinase (Inorganic triphosphate) | AMP + triphosphate(5-) <-> ADP + Diphosphate | cytoplasm | 2.7.4.3 | WP_002892184.1 or HK45_RS11400 or WP_004151218.1 | -
ADK3: Adentylate Kinase (GTP) | AMP + GTP <-> ADP + GDP | cytoplasm | 2.7.4.10, 2.7.4.4 | 1284831.3.3190_17.peg | -
ADNCYC: Adenylate Cyclase | ATP -> 3,5-cyclic AMP(1-) + Diphosphate | cytoplasm | 4.6.1.1 | HK45_RS21385 or WP_002883383.1 or HK45_RS17190 or HK45_RS21385 or WP_002883383.1 or HK45_RS17190 | -
PDE1: 3, 5-Cyclic-Nucleotide Phosphodiesterase | 3,5-cyclic AMP(1-) + H2O -> AMP + H+ | cytoplasm | 3.1.4.17, 3.1.4.53 | HK45_RS23820 or HK45_RS17260 | -
ADPRDP: ADPribose Diphosphatase | ADPribose + H2O -> AMP + 2 H+ + alpha-D-Ribose 5-phosphate | cytoplasm | 3.6.1.13 | HK45_RS17250 or WP_002922970.1 | -
AMPN: AMP nucleosidase | AMP + H2O -> Adenine + alpha-D-Ribose 5-phosphate | cytoplasm | 3.2.2.4 | HK45_RS15930 or WP_004148975.1 | -
ADD: adenine deaminase | Adenine + H2O + H+ -> Hypoxanthine + Ammonium | cytoplasm | 3.5.4.2 | HK45_RS14860 or WP_002912741.1 | -
PUNP1: Purine-Nucleoside Phosphorylase (Adenosine) | Adenosine + phosphate <-> Adenine + alpha-D-Ribose 1-phosphate | cytoplasm | 2.4.2.1 | HK45_RS17805 or WP_002887789.1 | -
PUNP7: Purine-Nucleoside Phosphorylase (Xanthosine) | phosphate + xanthosine <-> alpha-D-Ribose 1-phosphate + Xanthine | cytoplasm | 2.4.2.-, 2.4.2.1 | HK45_RS17805 or WP_002887789.1 | -
AP4AH: Ap4A hydrolase | P(1),P(4)-bis(5-adenosyl) tetraphosphate(4-) + H2O -> 2 ADP + 2 H+ | cytoplasm | 3.6.1.41 | HK45_RS18130 | -
BPNT: 3, 5-Bisphosphate Nucleotidase | H2O + adenosine 3,5-bismonophosphate(4-) -> AMP + phosphate | cytoplasm | 3.1.3.7, 3.1.3.97 | HK45_RS09475 | -
CNNH: 3,5-Cyclic-nucleotide 5-nucleotidohydrolase | 3,5-Cyclic nucleotide + H2O <-> Nucleoside 5-phosphate | cytoplasm | - | HK45_RS17260 or HK45_RS23820 | -
CYTDK1: ATPcytidine 5-Phosphotransferase | ATP + Cytidine -> ADP + CMP + H+ | cytoplasm | 2.7.1.213, 2.7.1.48 | HK45_RS14680 or WP_002912442.1 or HK45_RS06805 or WP_004151082.1 | -
CYTDK2: cytidine kinase (GTP) | Cytidine + GTP -> CMP + GDP + H+ | cytoplasm | 2.7.1.213, 2.7.1.48 | HK45_RS14680 or WP_002912442.1 or WP_004151082.1 or HK45_RS06805 | -
CYTK1: Cytidylate Kinase (CMP) | ATP + CMP <-> ADP + CDP | cytoplasm | 2.7.4.14, 2.7.4.25 | WP_002898160.1 or HK45_RS07455 | -
ADK5: adenylate kinase (CTP) | AMP + CTP <-> ADP + CDP | cytoplasm | - | 1284831.3.3190_17.peg | -
NDPK3: Nucleoside-Diphosphate Kinase (ATP:CDP) | ATP + CDP <-> ADP + CTP | cytoplasm | 2.7.4.6 | HK45_RS13610 or WP_004144312.1 | -
DCTPD2: dCTP deaminase | CTP + H2O + H+ -> Ammonium + UTP | cytoplasm | 3.5.4.13 | HK45_RS14675 or WP_004151145.1 | -
CTPS1: CTP Synthase (NH3) | ATP + Ammonium + UTP -> ADP + CTP + 2 H+ + phosphate | cytoplasm | 6.3.4.2 | HK45_RS03030 or HK45_RS06975 or HK45_RS25525 or WP_004144895.1 | -
RNTR3: ribonucleoside-triphosphate reductase (CTP) | CTP + Reduced thioredoxin -> dCTP + H2O + Oxidized thioredoxin | cytoplasm | 1.17.4.2 | HK45_RS09665 | -
ADK8: adenylate kinase (dCTP) | AMP + dCTP <-> ADP + dCDP | cytoplasm | - | 1284831.3.3190_17.peg | -
CYTK2: Cytidylate Kinase (dCMP) | ATP + dCMP <-> ADP + dCDP | cytoplasm | 2.7.4.13, 2.7.4.14, 2.7.4.25 | WP_002898160.1 or HK45_RS07455 | -
NDPK7: Nucleoside-Diphosphate Kinase (ATP:dCDP) | ATP + dCDP <-> ADP + dCTP | cytoplasm | 2.7.4.6 | HK45_RS13610 or WP_004144312.1 | -
DCTPD: dCTP deaminase | dCTP + H2O + H+ -> dUTP + Ammonium | cytoplasm | 3.5.4.13 | HK45_RS14675 or WP_004151145.1 | -
ADK11: adenylate kinase (dUTP) | AMP + dUTP <-> ADP + dUDP | cytoplasm | - | 1284831.3.3190_17.peg | -
NDPK6: Nucleoside-Diphosphate Kinase (ATP:dUDP) | ATP + dUDP <-> ADP + dUTP | cytoplasm | 2.7.4.6 | HK45_RS13610 or WP_004144312.1 | -
URIDK3: ATP:dUMP Phosphotransferase | ATP + dUMP <-> ADP + dUDP | cytoplasm | 3.2.1.18 | HK45_RS03830 or WP_002922664.1 or HK45_RS23690 | -
CYTDK4: UTPcytidine 5-phosphotransferase | Cytidine + UTP -> CMP + H+ + UDP | cytoplasm | 2.7.1.48 | HK45_RS14680 or WP_002912442.1 or HK45_RS06805 or WP_004151082.1 | -
NDPK2: Nucleoside-Diphosphate Kinase (ATP:UDP) | ATP + UDP <-> ADP + UTP | cytoplasm | 2.7.4.6 | 1284831.3.2741_16.peg | -
RNTR4: ribonucleoside-triphosphate reductase (UTP) | Reduced thioredoxin + UTP -> dUTP + H2O + Oxidized thioredoxin | cytoplasm | 1.17.4.2 | HK45_RS09665 | -
UTPATPT: Uridine triphosphate:AMP phosphotransferase | AMP + UTP <-> ADP + UDP | cytoplasm | 2.7.4.10 | 1284831.3.3190_17.peg | -
RNDR3: Ribonucleoside-Diphosphate Reductase (CDP) | CDP + Reduced thioredoxin -> dCDP + H2O + Oxidized thioredoxin | cytoplasm | 1.17.4.1 | HK45_RS23265 or (HK45_RS01725 and HK45_RS01720 and HK45_RS01715) or HK45_RS23270 | -
DGK1: Deoxyguanylate Kinase (dGMP:ATP) | ATP + dGMP <-> ADP + dGDP | cytoplasm | 2.7.4.12, 2.7.4.13, 2.7.4.8 | HK45_RS23690 or WP_002922664.1 or HK45_RS03830 or HK45_RS23690 or WP_002922664.1 or HK45_RS03830 | -
ADK9: adenylate kinase (dGTP) | AMP + dGTP <-> ADP + dGDP | cytoplasm | - | 1284831.3.3190_17.peg | -
NDPK5: Nucleoside-Diphosphate Kinase (ATP:dGDP) | ATP + dGDP <-> ADP + dGTP | cytoplasm | 2.7.4.6 | HK45_RS13610 or WP_004144312.1 | -
DURIK1: Deoxyuridine Kinase (ATP:Deoxyuridine) | ATP + Deoxyuridine -> ADP + dUMP + H+ | cytoplasm | 2.7.1.145, 2.7.1.21 | WP_002910100.1 or HK45_RS07755 or WP_002915158.1 | -
TMDS: Thymidylate Synthase | dUMP + 5,10-Methylenetetrahydrofolate -> 7,8-Dihydrofolate + dTMP | cytoplasm | 2.1.1.45 | 1284831.3.1555_20.peg | -
DTMPK: DTMP Kinase | ATP + dTMP -> ADP + dTDP | cytoplasm | 2.7.4.12, 2.7.4.13, 2.7.4.9 | HK45_RS03415 or WP_002900674.1 | -
ADK10: adenylate kinase (dTTP) | AMP + dTTP <-> ADP + dTDP | cytoplasm | - | 1284831.3.3190_17.peg | -
NDPK4: Nucleoside-Diphosphate Kinase (ATP:dTDP) | ATP + dTDP <-> ADP + dTTP | cytoplasm | 2.7.4.6 | HK45_RS13610 or WP_004144312.1 | -
DURIPP: Deoxyuridine Phosphorylase | Deoxyuridine + phosphate <-> 2-Deoxy-D-ribose 1-phosphate + uracil | cytoplasm | 2.4.2.1, 2.4.2.2, 2.4.2.3, 2.4.2.4 | HK45_RS17805 or WP_002887789.1 | -
GTPDPDP: guanosine-5-triphosphate,3-diphosphate diphosphatase | Guanosine 3-diphosphate 5-triphosphate + H2O -> H+ + phosphate + Guanosine 3,5-bis(diphosphate) | cytoplasm | 3.6.1.40 | HK45_RS21510 or WP_002883220.1 | -
PPGPPDP: guanosine-3,5-bis(diphosphate) 3-diphosphatase | H2O + Guanosine 3,5-bis(diphosphate) -> GDP + Diphosphate | cytoplasm | 3.1.7.2 | HK45_RS06965 or HK45_RS03820 | -
INSH: Inosine hydrolase | H2O + Inosine -> Hypoxanthine + D-ribose | cytoplasm | 3.2.2.8 | HK45_RS16220 or HK45_RS18015 | -
NDPK1: Nucleoside-Diphosphate Kinase (ATP:GDP) | ATP + GDP <-> ADP + GTP | cytoplasm | 2.7.4.6 | HK45_RS13610 or WP_004144312.1 | -
NDPK10: Nucleoside-Diphosphate Kinase (ATP:DIDP) | ATP + dIDP <-> ADP + dITP(4-) | cytoplasm | 2.7.4.6 | WP_004144312.1 | -
NPPH: ATP:nucleoside-phosphate phosphotransferase | ATP + Nucleoside phosphate <-> ADP + Nucleoside diphosphate | cytoplasm | - | WP_002922664.1 or HK45_RS03830 or HK45_RS23690 | -
NTD6: 5-Nucleotidase (dAMP) | dAMP(2-) + H2O -> 2-deoxyadenosine + phosphate | cytoplasm | 3.1.3.5, 3.1.3.89 | HK45_RS22305 or HK45_RS11435 | -
DADA: Deoxyadenosine Deaminase | 2-deoxyadenosine + H2O + H+ -> Deoxyinosine + Ammonium | cytoplasm | 3.5.4.4 | WP_004151209.1 or HK45_RS15980 | -
NTD7: 5-Nucleotidase (AMP) | AMP + H2O -> Adenosine + phosphate | cytoplasm | 3.1.3.5 | HK45_RS22305 or HK45_RS11435 | -
ADNK1: Adenosine Kinase | Adenosine + ATP -> ADP + AMP + H+ | cytoplasm | 2.7.1.20, 2.7.1.74 | WP_002888649.1 or HK45_RS18440 | -
NTD8: 5-Nucleotidase (dGMP) | dGMP + H2O -> Deoxyguanosine + phosphate | cytoplasm | 3.1.3.5, 3.1.3.89 | HK45_RS11435 or HK45_RS22305 | -
PDE4: 3, 5-Cyclic-Nucleotide Phosphodiesterase | 3,5-cyclic GMP(1-) + H2O -> GMP + H+ | cytoplasm | 3.1.4.17, 3.1.4.35 | HK45_RS17260 or HK45_RS23820 | -
GK1: Guanylate Kinase (GMP:ATP) | ATP + GMP <-> ADP + GDP | cytoplasm | 2.7.4.8 | HK45_RS03830 or WP_002922664.1 or HK45_RS23690 or HK45_RS23690 or HK45_RS03830 or WP_002922664.1 | -
GK2: guanylate kinase (GMPdATP) | dATP + GMP <-> dADP + GDP | cytoplasm | 2.7.4.8 | HK45_RS03830 or WP_002922664.1 or HK45_RS23690 | -
ADK7: adenylate kinase (dATP) | AMP + dATP <-> ADP + dADP | cytoplasm | - | 1284831.3.3190_17.peg | -
NDPK8: Nucleoside-Diphosphate Kinase (ATP:dADP) | ATP + dADP <-> ADP + dATP | cytoplasm | 2.7.4.6 | HK45_RS13610 or WP_004144312.1 | -
r0345: ATP:AMP Phosphotransferase Ec:2.7.4.11 | ATP + dAMP(2-) <-> ADP + dADP | cytoplasm | 2.7.4.11 | HK45_RS11400 or WP_002892184.1 or WP_004151218.1 | -
GMPR: GMP Reductase | GMP + 2 H+ + NADPH -> IMP + NADP+ + Ammonium | cytoplasm | 1.7.1.7 | 1284831.3.1747.peg | -
ADSS: Adenylosuccinate Synthase | L-aspartate + GTP + IMP -> N6-(1,2-Dicarboxyethyl)-AMP + GDP + 2 H+ + phosphate | cytoplasm | 6.3.4.4 | 1284831.3.3611.peg | -
IMPD: IMP Dehydrogenase | H2O + IMP + NAD+ -> H+ + NADH + Xanthosine 5-phosphate | cytoplasm | 1.1.1.205 | 1284831.3.2729_19.peg | -
GMPS2: GMP Synthase | ATP + L-glutamine + H2O + Xanthosine 5-phosphate -> AMP + L-glutamate + GMP + 2 H+ + Diphosphate | cytoplasm | 6.3.5.2 | 1284831.3.2730_17.peg | -
NTD9: 5-Nucleotidase (GMP) | GMP + H2O -> Guanosine + phosphate | cytoplasm | 3.1.3.5 | HK45_RS22305 or HK45_RS11435 | -
GNNUC: Guanosine ribohydrolase | Guanosine + H2O -> Guanine + D-ribose | cytoplasm | 3.2.2.1 | HK45_RS16220 or HK45_RS18015 | -
GSNK: guanosine kinase | ATP + Guanosine -> ADP + GMP + H+ | cytoplasm | 2.7.1.73 | HK45_RS11410 | -
r1384: Guanosine Aminohydrolase | Guanosine + H2O + H+ <-> Ammonium + xanthosine | cytoplasm | 3.5.4.15 | HK45_RS14510 | -
XTSNH: Xanthosine hydrolase | H2O + xanthosine -> D-ribose + Xanthine | cytoplasm | 3.2.2.8 | HK45_RS18015 or HK45_RS16220 | -
NTD10: 5-Nucleotidase (XMP) | H2O + Xanthosine 5-phosphate -> phosphate + xanthosine | cytoplasm | 3.1.3.5 | HK45_RS22305 or HK45_RS11435 | -
RNDR1: Ribonucleoside-Diphosphate Reductase (ADP) | ADP + Reduced thioredoxin -> dADP + H2O + Oxidized thioredoxin | cytoplasm | 1.17.4.1 | HK45_RS23265 or (HK45_RS01720 and HK45_RS01725 and HK45_RS01715) or HK45_RS23270 | -
RNDR2: Ribonucleoside-Diphosphate Reductase (GDP) | GDP + Reduced thioredoxin -> dGDP + H2O + Oxidized thioredoxin | cytoplasm | 1.17.4.1 | HK45_RS23265 or (HK45_RS01720 and HK45_RS01725 and HK45_RS01715) or HK45_RS23270 | -
RNDR4: Ribonucleoside-Diphosphate Reductase (UDP) | Reduced thioredoxin + UDP -> dUDP + H2O + Oxidized thioredoxin | cytoplasm | 1.17.4.1 | HK45_RS23265 or (HK45_RS01715 and HK45_RS01720 and HK45_RS01725) or HK45_RS23270 | -
RNTR1: ribonucleoside-triphosphate reductase (ATP) | ATP + Reduced thioredoxin -> dATP + H2O + Oxidized thioredoxin | cytoplasm | 1.17.4.2 | HK45_RS09665 | -
RNTR2: ribonucleoside-triphosphate reductase (GTP) | GTP + Reduced thioredoxin -> dGTP + H2O + Oxidized thioredoxin | cytoplasm | 1.17.4.2 | HK45_RS09665 | -
SADT: Sulfate Adenylyltransferase | ATP + H+ + sulfate -> 5-adenylyl sulfate(2-) + Diphosphate | cytoplasm | 2.7.7.4 | 1284831.3.4068_9.peg or 1284831.3.4069_10.peg | -
ADSK: Adenylyl-Sulfate Kinase | 5-adenylyl sulfate(2-) + ATP -> ADP + H+ + Phosphoadenosine phosphosulfate | cytoplasm | 2.7.1.25 | 1284831.3.4067.peg | -
TMDK1: Thymidine Kinase (ATP:Thymidine) | ATP + Thymidine -> ADP + dTMP + H+ | cytoplasm | 2.7.1.145, 2.7.1.21 | HK45_RS07755 or WP_002910100.1 or WP_002915158.1 | -
UMPK: UMP Kinase | ATP + UMP <-> ADP + UDP | cytoplasm | 2.7.4.14, 2.7.4.22, 2.7.4.4 | WP_004151218.1 or HK45_RS11400 or WP_002892184.1 or WP_002922664.1 or HK45_RS03830 or HK45_RS23690 | -
CYTDK3: ITPcytidine 5-phosphotransferase | Cytidine + ITP(3-) -> CMP + H+ + IDP(3-) | cytoplasm | 2.7.4.14 | WP_002898160.1 or HK45_RS07455 or WP_004151082.1 or HK45_RS06805 | -
NDPK9: Nucleoside-Diphosphate Kinase (ATP:IDP) | ATP + IDP(3-) <-> ADP + ITP(3-) | cytoplasm | 2.7.4.6 | HK45_RS13610 or WP_004144312.1 | -